# Cardiolipin Biosynthesis CL(18:4(6Z,9Z,12Z,15Z)/18:4(6Z,9Z,12Z,15Z)/20:2(11Z,14Z)/22:5(4Z,7Z,10Z,13Z,16Z)) (SMP0220131)

Organism: Homo sapiens
Category: Metabolite Pathway / Metabolic

## Reactions among these elements
1. Dihydroxyacetone phosphate + NADH => Glycerol 3-phosphate + NAD; catalysed by Glycerol-3-phosphate dehydrogenase [NAD(+)], cytoplasmic (GPD1)
2. Stearidonoyl-CoA + Glycerol 3-phosphate => Coenzyme A + LysoPA(18:4(6Z,9Z,12Z,15Z)/0:0); catalysed by Glycerol-3-phosphate acyltransferase (GPAM)
3. LysoPA(18:4(6Z,9Z,12Z,15Z)/0:0) + Stearidonoyl-CoA => Coenzyme A + PA(18:4(6Z,9Z,12Z,15Z)/18:4(6Z,9Z,12Z,15Z)); catalysed by 1-Acyl-sn-glycerol-3-phosphate acyltransferase epsilon

## Proteins
Glycerol-3-phosphate dehydrogenase [NAD(+)], cytoplasmic (GPD1, P21695); 1-Acyl-sn-glycerol-3-phosphate acyltransferase epsilon (AGPAT5, Q9NUQ2); Phosphatidate cytidylyltransferase 2 (CDS2, O95674); CDP-diacylglycerol--glycerol-3-phosphate 3-phosphatidyltransferase, mitochondrial (PGS1, Q32NB8); Phosphatidylglycerophosphatase and protein-tyrosine phosphatase 1 (PTPMT1, Q8WUK0); Cardiolipin synthase (CRLS1, Q9UJA2); Glycerol-3-phosphate acyltransferase

## Genes in the diagram
GPAM

## Metabolites
Coenzyme A; Cytidine monophosphate; Cytidine triphosphate; Dihydroxyacetone phosphate; Glycerol 3-phosphate; Hydrogen Ion; LysoPA(18:4(6Z,9Z,12Z,15Z)/0:0); NAD; NADH; PA(18:4(6Z,9Z,12Z,15Z)/18:4(6Z,9Z,12Z,15Z)); PG(16:0/16:0); Phosphate; Pyrophosphate; Stearidonoyl-CoA; Water

## Summary
Cardiolipin (CL) is an important component of the inner mitochondrial membrane where it constitutes about 20% of the total lipid composition. It is essential for the optimal function of numerous enzymes that are involved in mitochondrial energy metabolism (Wikipedia). Cardiolipin biosynthesis occurs mainly in the mitochondria, but there also exists an alternative synthesis route for CDP-diacylglycerol that takes place in the endoplasmic reticulum. This second route may supplement this pathway. All membrane-localized enzymes are coloured dark green in the image. First, dihydroxyacetone phosphate (or glycerone phosphate) from glycolysis is used by the cytosolic enzyme glycerol-3-phosphate dehydrogenase [NAD(+)] to synthesize sn-glycerol 3-phosphate. Second, the mitochondrial outer membrane enzyme glycerol-3-phosphate acyltransferase esterifies an acyl-group to the sn-1 position of sn-glycerol 3-phosphate to form 1-acyl-sn-glycerol 3-phosphate (lysophosphatidic acid or LPA). Third, the enzyme 1-acyl-sn-glycerol-3-phosphate acyltransferase converts LPA into phosphatidic acid (PA or 1,2-diacyl-sn-glycerol 3-phosphate) by esterifying an acyl-group to the sn-2 position of the glycerol backbone. PA is then transferred to the inner mitochondrial membrane to continue cardiolipin synthesis. Fourth, magnesium-dependent phosphatidate cytidylyltransferase catalyzes the conversion of PA into CDP-diacylglycerol. Fifth, CDP-diacylglycerol--glycerol-3-phosphate 3-phosphatidyltransferase synthesizes phosphatidylglycerophosphate (PGP). Sixth, phosphatidylglycerophosphatase and protein-tyrosine phosphatase dephosphorylates PGP to form phosphatidylglycerol (PG). Last, cardiolipin synthase catalyzes the synthesis of cardiolipin by transferring a phosphatidyl group from a second CDP-diacylglycerol to PG. It requires a divalent metal cation cofactor.

## References
PMID 16678169, PMID 21173190, PMID 22409430, PMID 16460752, PMID 24549054, PMID 7772607, PMID 14702039, PMID 17974005